Lactobacillus reuteri strain KLR3006 (Tjmoutinho/Lactobacillus): One carbon pool by folate
Organism: Limosilactobacillus reuteri
9 reactions and 6 genes.
The model file names no subsystems; reactions are grouped by the subsystem or pathway that their identifiers have in BiGG, VMH, KEGG or MetaCyc, so a group may be only a fragment of its pathway.

1. 5,10-methylenetetrahydrofolate:NADP+ oxidoreductase, EC 1.5.1.5
   NADP + 5-10-Methylenetetrahydrofolate ⇌ NADPH + 5-10-Methenyltetrahydrofolate  (cytosol)
   Genes: 1598_._307_._peg_._1579 and 1598_._307_._peg_._1579

2. 5,10-Methenyltetrahydrofolate 5-hydrolase(decyclizing), EC 3.5.4.9
   H2O + 5-10-Methenyltetrahydrofolate ⇌ H+ + 10-Formyltetrahydrofolate  (cytosol)
   Genes: 1598_._307_._peg_._608 or (1598_._307_._peg_._1579 and 1598_._307_._peg_._1579)

3. Formate:tetrahydrofolate ligase (ADP-forming), EC 6.3.4.3
   ATP + Formate + Tetrahydrofolate ⇌ ADP + Phosphate + 10-Formyltetrahydrofolate  (cytosol)
   Genes: 1598_._307_._peg_._608

4. rxn03005, EC 2.1.2.2
   2 H+ + Tetrahydrofolate + N-Formyl-GAR ⇌ H2O + 5-10-Methenyltetrahydrofolate + GAR  (cytosol)
   Genes: 1598_._307_._peg_._620

5. S-Aminomethyldihydrolipoylprotein:(6S)-tetrahydrofolate aminomethyltransferase (ammonia-forming), EC 2.1.2.10
   H2O + 5-10-Methenyltetrahydrofolate ⇌ H+ + 5-Formyltetrahydrofolate  (cytosol)
   Genes: 1598_._307_._peg_._620

6. 5-Formyltetrahydrofolate:L-glutamate N-formiminotransferase, EC 2.1.2.5
   L-Glutamate + 5-Formyltetrahydrofolate ⇌ H+ + Tetrahydrofolate + N-Formyl-L-glutamate  (cytosol)
   Genes: 1598_._307_._peg_._724

7. 5,6,7,8-Tetrahydrofolate:NADP+ oxidoreductase, EC 1.5.1.3
   NADP + Tetrahydrofolate ⇌ NADPH + H+ + Dihydrofolate  (cytosol)
   Genes: 1598_._307_._peg_._1932

8. Dihydrofolate:NADP+ oxidoreductase, EC 1.5.1.3
   NADP + Dihydrofolate ⇌ NADPH + H+ + Folate  (cytosol)
   Genes: 1598_._307_._peg_._1932

9. 5-Formyltetrahydrofolate cyclo-ligase (ADP-forming), EC 6.3.3.2
   ATP + 5-Formyltetrahydrofolate → ADP + Phosphate + 5-10-Methenyltetrahydrofolate  (cytosol)
   Genes: 1598_._307_._peg_._1391

Genes: 1598_._307_._peg_._1579, 1598_._307_._peg_._724, 1598_._307_._peg_._608, 1598_._307_._peg_._1391, 1598_._307_._peg_._620, 1598_._307_._peg_._1932